One subsystem of workspaceWorkingMsiModel25Aug (franciscozorrilla/Chalmers-iGEM2018), a genome-scale metabolic model of an organism or community that the file does not name: 11 reactions.

- H2O + pyridoxal-phosphate -> Pi + pyridoxal in the system. HMR_4064 (EC 3.1.3.74), no gene assigned.
- ATP + pyridoxal -> ADP + pyridoxal-phosphate in the system. HMR_4065 (EC 2.7.1.35), no gene assigned.
- H2O2 + pyridoxal <-> O2 + pyridoxine in the system. HMR_4071 (EC 1.1.3.12, 1.4.3.5), no gene assigned.
- ATP + pyridoxine -> ADP + pyridoxine-phosphate in the system. HMR_4066 (EC 2.7.1.35), no gene assigned.
- O2 + pyridoxine-phosphate -> H2O2 + pyridoxal-phosphate in the system. HMR_4067 (EC 1.4.3.5), no gene assigned.
- H2O + pyridoxine-phosphate -> Pi + pyridoxine in the system. HMR_8725 (EC 3.1.3.74), no gene assigned.
- H2O + O2 + pyridoxal -> 4-pyridoxate + H2O2 in the system. HMR_8102 (EC 1.2.3.1), no gene assigned.
- ATP + pyridoxamine -> ADP + pyridoxamine-phosphate in the system. HMR_4068 (EC 2.7.1.35), no gene assigned.
- H2O + O2 + pyridoxamine-phosphate -> H2O2 + NH3 + pyridoxal-phosphate in the system. HMR_4069 (EC 1.4.3.5), no gene assigned.
- H2O + pyridoxamine-phosphate -> Pi + pyridoxamine in the system. HMR_8724 (EC 3.1.3.74), no gene assigned.
- H2O + O2 + pyridoxamine -> H2O2 + NH3 + pyridoxal in the system. HMR_4070 (EC 1.4.3.5), no gene assigned.

Subsystem: Vitamin B6 metabolism